Protein degradation in Homo sapiens
Subsystem of HealthyGEM (ssbio/Alveolar-Macrophage), a genome-scale metabolic model of Homo sapiens. It holds 6 reactions and 20 genes.

1. MAR05258
   albumin + 608 ATP + 1216 H2O => 608 ADP + 63 alanine + 27 arginine + 17 asparagine + 36 aspartate + 35 cysteine + 62 glutamate + 20 glutamine + 13 glycine + 619 H+ + 16 histidine + 9 isoleucine + 64 leucine + 60 lysine + 7 methionine + 35 phenylalanine + 608 Pi + 24 proline + 28 serine + 29 threonine + 2 tryptophan + 19 tyrosine + 43 valine  (cytosol)
   Genes: ALB

2. MAR05267
   86 ATP + 172 H2O + mitoApo-[ACP] => 86 ADP + 3 alanine + arginine + asparagine + 13 aspartate + cysteine + 9 glutamate + 3 glutamine + 3 glycine + 100 H+ + histidine + 8 isoleucine + 10 leucine + 7 lysine + 5 methionine + 3 phenylalanine + 86 Pi + 5 proline + 3 serine + threonine + 4 tyrosine + 6 valine  (mitochondria)

3. MAR05274
   405 ATP + 810 H2O + haptoglobin => 405 ADP + 30 alanine + 9 arginine + 21 asparagine + 25 aspartate + 12 cysteine + 25 glutamate + 17 glutamine + 31 glycine + 411 H+ + 13 histidine + 18 isoleucine + 31 leucine + 35 lysine + 5 methionine + 8 phenylalanine + 405 Pi + 21 proline + 18 serine + 22 threonine + 8 tryptophan + 21 tyrosine + 36 valine  (lysosome)
   Genes: CTSA or CTSG or LGMN or CTSZ or CTSH or CTSC or CTSD or CTSL or CTSV or CTSK or CTSS or CTSB or TPP1 or CTSW or CTSF or CTSE or CTSO

4. MAR05282
   apoE + 316 ATP + 632 H2O => 316 ADP + 39 alanine + 34 arginine + asparagine + 11 aspartate + 2 cysteine + 40 glutamate + 32 glutamine + 18 glycine + 320 H+ + 2 histidine + 2 isoleucine + 41 leucine + 13 lysine + 8 methionine + 4 phenylalanine + 316 Pi + 8 proline + 14 serine + 12 threonine + 8 tryptophan + 4 tyrosine + 24 valine  (lysosome)
   Genes: CTSA or CTSG or LGMN or CTSZ or CTSH or CTSC or CTSD or CTSL or CTSV or CTSK or CTSS or CTSB or TPP1 or CTSW or CTSF or CTSE or CTSO

5. MAR05284
   apoA1 + 266 ATP + 532 H2O => 266 ADP + 23 alanine + 17 arginine + 5 asparagine + 16 aspartate + 30 glutamate + 19 glutamine + 11 glycine + 273 H+ + 6 histidine + 41 leucine + 22 lysine + 4 methionine + 8 phenylalanine + 266 Pi + 10 proline + 16 serine + 12 threonine + 5 tryptophan + 7 tyrosine + 15 valine  (lysosome)
   Genes: CTSA or CTSG or LGMN or CTSZ or CTSH or CTSC or CTSD or CTSL or CTSV or CTSK or CTSS or CTSB or TPP1 or CTSW or CTSF or CTSE or CTSO

6. MAR05288, EC 4.2.1.134
   349 ATP + glycogenin + 698 H2O => 349 ADP + 22 alanine + 12 arginine + 12 asparagine + 26 aspartate + 6 cysteine + 15 glutamate + 14 glutamine + 18 glycine + 360 H+ + 9 histidine + 12 isoleucine + 39 leucine + 18 lysine + 8 methionine + 20 phenylalanine + 349 Pi + 15 proline + 31 serine + 25 threonine + 7 tryptophan + 13 tyrosine + 28 valine  (cytosol)
   Genes: HACD1 or HACD2
   Evidence: PMID 10395894, 10721716, 15489334, 8602861, 8661012

Genes: ALB, CTSA, CTSG, LGMN, CTSZ, CTSH, CTSC, CTSD, CTSL, CTSV, CTSK, CTSS, CTSB, TPP1, CTSW, CTSF, CTSE, CTSO, HACD1, HACD2